A KEGG organism pathway
Organism: Prionailurus bengalensis (leopard cat) (Eukaryotes > Animals > Mammals > Carnivora) (part 15 of 15)
Genes are placed on KEGG's reference pathway by orthology. The organism may not use every step.

[Further reactions]
* 5alpha-Pregnan-20alpha-ol-3-one <=> 5alpha-Pregnane-3alpha,20alpha-diol. 5alpha-Pregnan-20alpha-ol-3-one + NADPH + H+ <=> 5alpha-Pregnane-3alpha,20alpha-diol + NADP+ (R08960, EC 1.1.1.213). Catalysed by aldo-keto reductase family 1 member C3: 122473163.
* N-Acetyl-D-galactosamine <=> N-Acetyl-alpha-D-galactosamine 1-phosphate. N-Acetyl-D-galactosamine + ATP <=> N-Acetyl-alpha-D-galactosamine 1-phosphate + ADP (R08967, EC 2.7.1.157). Catalysed by N-acetylgalactosamine kinase: GALK2 (122468665).
* Links Long-chain acyl-CoA and CoA. Long-chain acyl-CoA + H2O <=> Long-chain fatty acid + CoA (R09450, EC 3.1.2.2). Catalysed by acyl-coenzyme A thioesterase 1/2/4: 122469297, ACOT4, 122469302; acyl-coenzyme A thioesterase THEM4: THEM4 (122481187); acyl-coenzyme A thioesterase 7: ACOT7; acyl-coenzyme A thioesterase THEM5: THEM5 (122481186); acyl-coenzyme A thioesterase MBLAC2: MBLAC2 (122491117).
* Prostaglandin F2alpha <=> Prostaglandin H2. Thioredoxin + Prostaglandin H2 <=> Thioredoxin disulfide + Prostaglandin F2alpha (R09506, EC 1.11.1.20). Catalysed by prostamide/prostaglandin F2alpha synthase: PRXL2B (122479830).
* FADH2 <=> FAD. FAD + NADPH + H+ <=> FADH2 + NADP+ (R09520, EC 1.5.1.30). Catalysed by biliverdin reductase / flavin reductase: BLVRB.
* Phosphatidylinositol-3,4,5-trisphosphate <=> 1-Phosphatidyl-1D-myo-inositol 3,4-bisphosphate. Phosphatidylinositol-3,4,5-trisphosphate + H2O <=> 1-Phosphatidyl-1D-myo-inositol 3,4-bisphosphate + Orthophosphate (R09827, EC 3.1.3.36, 3.1.3.86). Catalysed by inositol polyphosphate 5-phosphatase INPP5B/F: OCRL, INPP5B; phosphatidylinositol-3,4,5-trisphosphate 5-phosphatase 1: INPP5D (122481926); phosphatidylinositol-3,4,5-trisphosphate 5-phosphatase 2: INPPL1 (122483378); inositol polyphosphate 5-phosphatase INPP5E: INPP5E; synaptojanin: SYNJ2, SYNJ1.
* Leukotriene C4 <=> Leukotriene D4. Leukotriene C4 + H2O <=> Leukotriene D4 + L-Glutamate (R09875, EC 3.4.19.14). Catalysed by gamma-glutamyltranspeptidase / glutathione hydrolase / leukotriene-C4 hydrolase: GGT5, GGT1.
* 2,3-Epoxymenaquinone <=> Menaquinol. 2,3-Epoxymenaquinone + Gla protein + H2O <=> Menaquinol + Gla protein precursor + CO2 + Oxygen (R09991, EC 4.1.1.90). Catalysed by vitamin K-dependent gamma-carboxylase: GGCX.
* 2,3-Epoxymenaquinone <=> Menaquinone. 2,3-Epoxymenaquinone + Dithiothreitol <=> Menaquinone + Oxidized dithiothreitol + H2O (R09992, EC 1.17.4.4). Catalysed by vitamin-K-epoxide reductase (warfarin-sensitive): VKORC1L1, VKORC1.
* Linamarin <=> Acetone cyanohydrin. Linamarin + H2O <=> Acetone cyanohydrin + beta-D-Glucose (R10040, EC 3.2.1.21). Catalysed by beta-glucosidase: 122478999.
* N-Acetylaspartylglutamylglutamate <=> N-Acetylaspartylglutamate. N-Acetylaspartylglutamylglutamate + H2O <=> N-Acetylaspartylglutamate + L-Glutamate (R10688, EC 3.4.17.21). Catalysed by glutamate carboxypeptidase II (folate hydrolase 1): FOLH1B (122483225).
* N-Acetylaspartylglutamate <=> N-Acetyl-L-aspartate. ATP + N-Acetyl-L-aspartate + L-Glutamate <=> ADP + Orthophosphate + N-Acetylaspartylglutamate (R10678, EC 6.3.2.41, 6.3.2.42). Catalysed by beta-citrylglutamate/N-acetylaspartylglutamate synthase: RIMKLB; N-acetylaspartylglutamate/N-acetylaspartylglutamylglutamate synthase: RIMKLA (122480352).
* N-Acetylaspartylglutamate <=> N-Acetyl-L-aspartate. N-Acetylaspartylglutamate + H2O <=> N-Acetyl-L-aspartate + L-Glutamate (R10687, EC 3.4.17.21). Catalysed by glutamate carboxypeptidase II (folate hydrolase 1): FOLH1B.
* N-Acetylaspartylglutamylglutamate <=> N-Acetylaspartylglutamate. ATP + N-Acetylaspartylglutamate + L-Glutamate <=> ADP + Orthophosphate + N-Acetylaspartylglutamylglutamate (R10693, EC 6.3.2.42). Catalysed by N-acetylaspartylglutamate/N-acetylaspartylglutamylglutamate synthase: RIMKLA.
* Very-long-chain (3R)-3-hydroxyacyl-CoA <=> Very-long-chain 3-oxoacyl-CoA. Very-long-chain (3R)-3-hydroxyacyl-CoA + NADP+ <=> Very-long-chain 3-oxoacyl-CoA + NADPH + H+ (R10826, EC 1.1.1.330). Catalysed by 17beta-estradiol 17-dehydrogenase / very-long-chain 3-oxoacyl-CoA reductase: HSD17B12.
* Very-long-chain (3R)-3-hydroxyacyl-CoA <=> Very-long-chain trans-2,3-dehydroacyl-CoA. Very-long-chain (3R)-3-hydroxyacyl-CoA <=> Very-long-chain trans-2,3-dehydroacyl-CoA + H2O (R10827, EC 4.2.1.134). Catalysed by very-long-chain (3R)-3-hydroxyacyl-CoA dehydratase: HACD3 (122468499), HACD1 (122473990), HACD4 (122474496), HACD2 (122491525).
* 1-Phosphatidyl-1D-myo-inositol 3,5-bisphosphate <=> 1-Phosphatidyl-1D-myo-inositol 5-phosphate. 1-Phosphatidyl-1D-myo-inositol 3,5-bisphosphate + H2O <=> 1-Phosphatidyl-1D-myo-inositol 5-phosphate + Orthophosphate (R10928, EC 3.1.3.95). Catalysed by myotubularin: MTM1; myotubularin-related protein 1/2: MTMR1 (122477483), MTMR2 (122483185); myotubularin-related protein 3/4: MTMR3 (122470998), MTMR4 (122485318); myotubularin-related protein 6/7/8: MTMR7 (122471458), MTMR6 (122480685); myotubularin-related protein 14: MTMR14 (122487475).
* 1-Phosphatidyl-1D-myo-inositol 5-phosphate <=> 1-Phosphatidyl-D-myo-inositol 4,5-bisphosphate. ATP + 1-Phosphatidyl-1D-myo-inositol 5-phosphate <=> ADP + 1-Phosphatidyl-D-myo-inositol 4,5-bisphosphate (R05803, EC 2.7.1.149). Catalysed by 1-phosphatidylinositol-5-phosphate 4-kinase: PIP4K2A (122473026), PIP4K2C (122473822), PIP4K2B (122485458).
* (S)-2-Aminobutanoate <=> 2-Oxobutanoate. (S)-2-Aminobutanoate + 2-Oxoglutarate <=> 2-Oxobutanoate + L-Glutamate (R10991, EC 2.6.1.42). Catalysed by branched-chain amino acid aminotransferase: BCAT1, BCAT2.
* (S)-2-Aminobutanoate <=> 2-Oxobutanoate. L-Alanine + 2-Oxobutanoate <=> Pyruvate + (S)-2-Aminobutanoate (R10992, EC 2.6.1.44). Catalysed by alanine-glyoxylate transaminase / (R)-3-amino-2-methylpropionate-pyruvate transaminase: AGXT2.
* (S)-2-Aminobutanoate <=> gamma-L-Glutamyl-L-2-aminobutyrate. ATP + L-Glutamate + (S)-2-Aminobutanoate <=> ADP + Orthophosphate + gamma-L-Glutamyl-L-2-aminobutyrate (R10993, EC 6.3.2.2). Catalysed by glutamate---cysteine ligase catalytic subunit: GCLC; glutamate---cysteine ligase regulatory subunit: GCLM.
* gamma-L-Glutamyl-L-2-aminobutyrate <=> Ophthalmate. ATP + gamma-L-Glutamyl-L-2-aminobutyrate + Glycine <=> ADP + Orthophosphate + Ophthalmate (R10994, EC 6.3.2.3). Catalysed by glutathione synthase: GSS.
* Isomaltose <=> D-Glucose. Isomaltose + H2O <=> alpha-D-Glucose + D-Glucose (R01718, EC 3.2.1.10). Catalysed by sucrase-isomaltase: SI.
* 1-Phosphatidyl-1D-myo-inositol 3,5-bisphosphate <=> 1-Phosphatidyl-1D-myo-inositol 3-phosphate. 1-Phosphatidyl-1D-myo-inositol 3,5-bisphosphate + H2O <=> 1-Phosphatidyl-1D-myo-inositol 3-phosphate + Orthophosphate (R12124, EC 3.1.3.-). Catalysed by phosphatidylinositol 3,5-bisphosphate 5-phosphatase: FIG4 (122489857).
* Polyprenol <=> Dolichol. Dolichol + NADP+ <=> Polyprenol + NADPH + H+ (R12299, EC 1.3.1.94). Catalysed by 3-oxo-5-alpha-steroid 4-dehydrogenase 3 / polyprenol reductase: SRD5A3.
* Dolichol <=> Dolichyl phosphate. CTP + Dolichol <=> CDP + Dolichyl phosphate (R01018, EC 2.7.1.108). Catalysed by dolichol kinase: DOLK (122474851).
* Dolichol <=> Dolichal. Dolichol + NADP+ <=> Dolichal + NADPH + H+ (R13403, EC 1.1.1.441). Catalysed by polyprenol dehydrogenase [NAD(P)H]: DHRSX (122477473).
* Dolichal <=> ditrans,polycis-Polyprenal. Dolichal + NADP+ <=> ditrans,polycis-Polyprenal + NADPH + H+ (R13444, EC 1.3.1.94). Catalysed by 3-oxo-5-alpha-steroid 4-dehydrogenase 3 / polyprenol reductase: SRD5A3.
* C22972 <=> C22966 + Hexadecanoic acid. C22972 + H2O <=> C22966 + Hexadecanoic acid (R12687, EC 3.-.-.-). Catalysed by GPI inositol-deacylase: PGAP1.
* C22966 <=> C22967. C22966 + H2O <=> C22967 + Unsaturated fatty acid (R13395, EC 3.1.1.-). Catalysed by post-GPI attachment to proteins factor 3: PGAP3.
* Daidzin <=> Daidzein. Daidzin + H2O <=> Daidzein + beta-D-Glucose (R13051, EC 3.2.1.21). Catalysed by beta-glucosidase: 122478999.
* Sialyl-3-paragloboside <=> IV4GalNAcb-SPG ganglioside. Sialyl-3-paragloboside + UDP-N-acetyl-D-galactosamine <=> IV4GalNAcb-SPG ganglioside + UDP (R13169, EC 2.4.1.165). Catalysed by beta-1,4-N-acetylgalactosaminyltransferase 2: B4GALNT2 (122484673).
* Globo-H <=> Globo-A. Globo-H + UDP-N-acetyl-D-galactosamine <=> Globo-A + UDP (R13171, EC 2.4.1.40). Catalysed by histo-blood group ABO system transferase: 122474447, 122474451, 122474550, 122475149.
* Globo-H <=> Globo-B. Globo-H + UDP-D-galactose <=> Globo-B + UDP (R13172, EC 2.4.1.37). Catalysed by histo-blood group ABO system transferase: 122474447, 122474451, 122474550, 122475149.
* 5alpha-Pregnane-3,20-dione <=> 5alpha-Pregnan-17alpha-ol-3,20-dione. 5alpha-Pregnane-3,20-dione + [Reduced NADPH---hemoprotein reductase] + Oxygen <=> 5alpha-Pregnan-17alpha-ol-3,20-dione + [Oxidized NADPH---hemoprotein reductase] + H2O (R13212, EC 1.14.14.19). Catalysed by steroid 17alpha-monooxygenase / 17alpha-hydroxyprogesterone deacetylase: 122493194.
* (GlcN)1 (Man)3 (EtN)2 (P)2 (protein)1 (Ino-P)1 <=> (GalNAc)1 (GlcN)1 (Man)3 (EtN)2 (P)2 (protein)1 (Ino-P)1. UDP-N-acetyl-D-galactosamine + G13046 <=> UDP + G13350 (R13390). Catalysed by post-GPI attachment to proteins factor 4: PGAP4 (122475332).
* (GalNAc)1 (GlcN)1 (Man)3 (EtN)2 (P)2 (protein)1 (Ino-P)1 <=> (Gal)1 (GalNAc)1 (GlcN)1 (Man)3 (EtN)2 (P)2 (protein)1 (Ino-P)1. UDP-D-galactose + G13350 <=> UDP + G13351 (R13391, EC 2.4.1.62). Catalysed by ganglioside galactosyltransferase: B3GALT4.
* Polyprenol <=> ditrans,polycis-Polyprenal. Polyprenol + NAD+ <=> ditrans,polycis-Polyprenal + NADH + H+ (R13402, EC 1.1.1.441). Catalysed by polyprenol dehydrogenase [NAD(P)H]: DHRSX.
* 21-Deoxycortisol <=> 11beta-Hydroxyandrost-4-ene-3,17-dione. 21-Deoxycortisol + [Reduced NADPH---hemoprotein reductase] + Oxygen <=> 11beta-Hydroxyandrost-4-ene-3,17-dione + Acetate + [Oxidized NADPH---hemoprotein reductase] + H2O (R13460, EC 1.14.14.32). Catalysed by steroid 17alpha-monooxygenase / 17alpha-hydroxyprogesterone deacetylase: 122493194.
* Acyl-[acyl-carrier protein] + Malonyl-[acyl-carrier protein] <=> 3-Oxoacyl-[acyl-carrier protein] + CO2 + Acyl-carrier protein (R02768, EC 2.3.1.179). Catalysed by 3-oxoacyl-[acyl-carrier-protein] synthase II: OXSM.

[Other genes on the map]
* 122494168: cytochrome b-c1 complex subunit Rieske, mitochondrial [K00411; EC 7.1.1.8]
* CYTB (26129501): ubiquinol-cytochrome c reductase cytochrome b subunit [K00412]
* 122495924: ubiquinol-cytochrome c reductase cytochrome c1 subunit [K00413]
* 122487236: cytochrome b-c1 complex subunit 1, mitochondrial isoform X1 [K00414]
* 122471573: cytochrome b-c1 complex subunit 2, mitochondrial [K00415]
* 122480448: ubiquinol-cytochrome c reductase subunit 6 [K00416]
* 122491771: cytochrome b-c1 complex subunit 7-like [K00417]
* 122495631: cytochrome b-c1 complex subunit 7 [K00417]
* 122487361: ubiquinol-cytochrome c reductase subunit 8 [K00418]
* 122470412: ubiquinol-cytochrome c reductase subunit 9 [K00419]
* SCD5 (122478722): stearoyl-CoA desaturase 5 isoform X1 [K00507; EC 1.14.19.1]
* SCD (122493138): stearoyl-CoA desaturase [K00507; EC 1.14.19.1]
* B3GAT1 (122483172): galactosylgalactosylxylosylprotein 3-beta-glucuronosyltransferase 1 isoform X1 [K00735; EC 2.4.1.135]
* ST6GAL2 (122496660): beta-galactoside alpha-2,6-sialyltransferase 2 [K00779; EC 2.4.3.1]
* ATP4A (122495067): potassium-transporting ATPase alpha chain 1 [K01542; EC 7.2.2.19]
* ATP4B (122485157): potassium-transporting ATPase subunit beta [K01543; EC 7.2.2.19]
* ATP12A (122480267): potassium-transporting ATPase alpha chain 2 [K01544; EC 7.2.2.19]
* GLCE (122467608): D-glucuronyl C5-epimerase [K01793; EC 5.1.3.17]
* ATP8 (26129495): F-type H+-transporting ATPase subunit 8 [K02125]
* ATP6 (26129471): F-type H+-transporting ATPase subunit a [K02126]
* ATP5PB (122480928): F-type H+-transporting ATPase subunit b [K02127]
* ATP5MC2 (122473490): ATP synthase F(0) complex subunit C2, mitochondrial isoform X1 [K02128]
* 122480272: ATP synthase F(0) complex subunit C1, mitochondrial-like [K02128]
* ATP5MC1 (122485409): ATP synthase F(0) complex subunit C1, mitochondrial [K02128]
* ATP5ME (122479167): F-type H+-transporting ATPase subunit e [K02129]
* ATP5MF (122471961): ATP synthase subunit f, mitochondrial isoform X1 [K02130]
* 122488994: ATP synthase subunit f, mitochondrial-like [K02130]
* ATP5PF (122491275): F-type H+-transporting ATPase subunit 6 [K02131]
* ATP5F1A (122470735): F-type H+-transporting ATPase subunit alpha [K02132]
* ATP5F1B (122473781): ATP synthase subunit beta, mitochondrial [K02133; EC 7.1.2.2]
* ATP5F1D (122488591): F-type H+-transporting ATPase subunit delta [K02134]
* ATP5F1E (122467214): F-type H+-transporting ATPase subunit epsilon [K02135]
* ATP5PO (122491210): F-type H+-transporting ATPase subunit O [K02137]
* ATP5PD (122485881): F-type H+-transporting ATPase subunit d [K02138]
* ATP5MG (122483030): F-type H+-transporting ATPase subunit g [K02140]
* 122489946: F-type H+-transporting ATPase subunit g [K02140]
* ATP6V1H (122495410): V-type proton ATPase subunit H isoform X1 [K02144]
* ATP6V1A (122491453): V-type proton ATPase catalytic subunit A [K02145; EC 7.1.2.2]
* ATP6V0D1 (122494381): V-type proton ATPase subunit d 1 [K02146]
* ATP6V0D2 (122495557): V-type proton ATPase subunit d 2 [K02146]
* ATP6V1B2 (122472669): V-type proton ATPase subunit B, brain isoform [K02147]
* ATP6V1B1 (122496979): V-type proton ATPase subunit B, kidney isoform [K02147]
* ATP6V1C1 (122495689): V-type proton ATPase subunit C 1 [K02148]
* ATP6V1C2 (122497467): V-type proton ATPase subunit C 2 isoform X1 [K02148]
* ATP6V1D (122469237): V-type proton ATPase subunit D isoform X1 [K02149]
* ATP6V1E1 (122473778): V-type proton ATPase subunit E 1 [K02150]
* ATP6V1E2 (122496802): V-type proton ATPase subunit E 2 [K02150]
* ATP6V1F (122488240): V-type proton ATPase subunit F [K02151]
* ATP6V1G1 (122475421): V-type proton ATPase subunit G 1 [K02152]
* ATP6V1G3 (122475962): V-type proton ATPase subunit G 3 [K02152]
* ATP6V1G2 (122478278): V-type proton ATPase subunit G 2 isoform X1 [K02152]
* ATP6V0E2 (122488498): V-type proton ATPase subunit e 2 [K02153]
* ATP6V0E1 (122492202): V-type proton ATPase subunit e 1 [K02153]
* ATP6V0A2 (122470138): V-type proton ATPase 116 kDa subunit a2 isoform X1 [K02154]
* TCIRG1 (122484074): V-type proton ATPase 116 kDa subunit a3 isoform X1 [K02154]
* ATP6V0A1 (122485604): V-type proton ATPase 116 kDa subunit a1 isoform X1 [K02154]
* ATP6V0A4 (122488378): V-type proton ATPase 116 kDa subunit a [K02154]
* ATP6V0C (122471802): V-type proton ATPase 16 kDa proteolipid subunit [K02155]
* COX1 (26129492): cytochrome c oxidase subunit I [K02256; EC 7.1.1.9]
* 122485355: cytochrome c oxidase assembly protein subunit 11 [K02258]
* 122491477: cytochrome c oxidase assembly protein subunit 17 [K02260]
* COX2 (26129494): cytochrome c oxidase subunit 2 [K02261]
* COX3 (26129472): cytochrome c oxidase subunit 3 [K02262]
* 122487780: cytochrome c oxidase subunit 5B, mitochondrial-like [K02265]
* 122496756: cytochrome c oxidase subunit 5B, mitochondrial [K02265]
* 122477673: cytochrome c oxidase subunit 6B1-like [K02267]
* 122495656: cytochrome c oxidase subunit 6c [K02268]
* 122489702: cytochrome c oxidase subunit 7A2, mitochondrial [K02270]
* 122495057: cytochrome c oxidase subunit 7A1, mitochondrial isoform X1 [K02270]
* COX7A2L (122497227): cytochrome c oxidase subunit 7A-related protein, mitochondrial [K02270]
* 122490753: cytochrome c oxidase subunit 7c [K02272]
* 122483938: cytochrome c oxidase subunit 8 [K02273]
* FUOM (122493417): fucose mutarotase [K02431; EC 5.1.3.29]
* GNPDA2 (122478931): glucosamine-6-phosphate isomerase 2 [K02564; EC 3.5.99.6]
* GNPDA1 (122485274): glucosamine-6-phosphate isomerase 1 [K02564; EC 3.5.99.6]
* NDST1 (122493372): bifunctional heparan sulfate N-deacetylase/N-sulfotransferase 1 [K02576; EC 3.5.1.-, 2.8.2.8]
* NDST2 (122493464): bifunctional heparan sulfate N-deacetylase/N-sulfotransferase 2 isoform X1 [K02577; EC 3.5.1.-, 2.8.2.8]
* NDST3 (122476798): LOW QUALITY PROTEIN: bifunctional heparan sulfate N-deacetylase/N-sulfotransferase 3 [K02578; EC 3.5.1.-, 2.8.2.8]
* NDST4 (122476828): bifunctional heparan sulfate N-deacetylase/N-sulfotransferase 4 [K02579; EC 3.5.1.-, 2.8.2.8]
* SLC33A1 (122491820): MFS transporter, PAT family, solute carrier family 33 (acetyl-CoA transportor), member 1 [K03372; EC 2.3.1.-]
* ATP6V0B (122480391): LOW QUALITY PROTEIN: V-type proton ATPase 21 kDa proteolipid subunit [K03661]
* 122482045: LOW QUALITY PROTEIN: V-type proton ATPase 21 kDa proteolipid subunit-like [K03661]
* ATP6AP1 (122477931): V-type proton ATPase subunit S1 [K03662]
* ST3GAL6 (122491354): type 2 lactosamine alpha-2,3-sialyltransferase isoform X1 [K03792; EC 2.4.3.6]
* NDUFS4 (122493901): NADH dehydrogenase (ubiquinone) Fe-S protein 4 [K03937]
* NDUFS5 (122480323): NADH dehydrogenase (ubiquinone) Fe-S protein 5 [K03938]
* NDUFS6 (122495701): NADH dehydrogenase (ubiquinone) Fe-S protein 6 [K03939]
* NDUFV3 (122491130): NADH dehydrogenase (ubiquinone) flavoprotein 3 [K03944]
* NDUFA1 (122476829): NADH dehydrogenase [ubiquinone] 1 alpha subcomplex subunit 1 [K03945]
* 122479923: NADH dehydrogenase [ubiquinone] 1 alpha subcomplex subunit 1-like [K03945]
* 122495644: NADH dehydrogenase [ubiquinone] 1 alpha subcomplex subunit 1-like [K03945]
* NDUFA2 (122488156): NADH dehydrogenase (ubiquinone) 1 alpha subcomplex subunit 2 [K03946]
* 122467968: NADH dehydrogenase (ubiquinone) 1 alpha subcomplex subunit 3 [K03947]
* NDUFA3 (122494742): NADH dehydrogenase (ubiquinone) 1 alpha subcomplex subunit 3 [K03947]
* 122467851: NADH dehydrogenase (ubiquinone) 1 alpha subcomplex subunit 4 [K03948]
* COXFA4L2 (122473805): NADH dehydrogenase (ubiquinone) 1 alpha subcomplex subunit 4 [K03948]
* COXFA4 (122487930): NADH dehydrogenase (ubiquinone) 1 alpha subcomplex subunit 4 [K03948]
* NDUFA5 (122488162): NADH dehydrogenase (ubiquinone) 1 alpha subcomplex subunit 5 [K03949]
* NDUFA6 (122472845): NADH dehydrogenase (ubiquinone) 1 alpha subcomplex subunit 6 [K03950]
* NDUFA7 (122486819): NADH dehydrogenase (ubiquinone) 1 alpha subcomplex subunit 7 [K03951]
* NDUFA8 (122475473): NADH dehydrogenase (ubiquinone) 1 alpha subcomplex subunit 8 [K03952]
* NDUFA9 (122473527): NADH dehydrogenase (ubiquinone) 1 alpha subcomplex subunit 9 [K03953]
* NDUFA10 (122481983): NADH dehydrogenase (ubiquinone) 1 alpha subcomplex subunit 10 [K03954]
* NDUFAB1 (122471554): NADH dehydrogenase (ubiquinone) 1 alpha/beta subcomplex 1, acyl-carrier protein [K03955]
* NDUFA11 (122486769): NADH dehydrogenase (ubiquinone) 1 alpha subcomplex subunit 11 [K03956]
* 122472084: NADH dehydrogenase [ubiquinone] 1 beta subcomplex subunit 1-like [K03957]
* 122491047: NADH dehydrogenase [ubiquinone] 1 beta subcomplex subunit 1-like [K03957]
* NDUFB2 (122488404): NADH dehydrogenase (ubiquinone) 1 beta subcomplex subunit 2 [K03958]
* NDUFB3 (122481638): NADH dehydrogenase (ubiquinone) 1 beta subcomplex subunit 3 [K03959]
* NDUFB4 (122491484): NADH dehydrogenase (ubiquinone) 1 beta subcomplex subunit 4 [K03960]
* NDUFB5 (122491704): NADH dehydrogenase (ubiquinone) 1 beta subcomplex subunit 5 [K03961]
* NDUFB6 (122475205): NADH dehydrogenase (ubiquinone) 1 beta subcomplex subunit 6 [K03962]
* NDUFB7 (122486997): NADH dehydrogenase (ubiquinone) 1 beta subcomplex subunit 7 [K03963]
* NDUFB8 (122493142): NADH dehydrogenase (ubiquinone) 1 beta subcomplex subunit 8 [K03964]
* NDUFB9 (122495799): NADH dehydrogenase (ubiquinone) 1 beta subcomplex subunit 9 [K03965]
* NDUFB10 (122471838): NADH dehydrogenase (ubiquinone) 1 beta subcomplex subunit 10 [K03966]
* NDUFC1 (122497191): NADH dehydrogenase (ubiquinone) 1 subunit C1 [K03967]
* 122483290: NADH dehydrogenase (ubiquinone) 1 subunit C2 [K03968]
* GPAA1 (122495921): GPI-anchor transamidase subunit GAA1 [K05289]
* PIGK (122480661): GPI-anchor transamidase subunit K [K05290]
* PIGS (122485162): GPI-anchor transamidase subunit S [K05291]
* PIGT (122496210): GPI-anchor transamidase subunit T [K05292]
* PIGU (122497542): GPI-anchor transamidase subunit U [K05293]
* 122473077: cytochrome c [K08738]
* 122479500: cytochrome c [K08738]
* 122488013: cytochrome c [K08738]
* 122491714: cytochrome c [K08738]
* B4GALNT3 (122473889): beta-1,4-N-acetylgalactosaminyltransferase 3 [K09656; EC 2.4.1.244]
* B4GALNT4 (122484185): N-acetyl-beta-glucosaminyl-glycoprotein 4-beta-N-acetylgalactosaminyltransferase 1 isoform X1 [K09657; EC 2.4.1.244]
* CHST8 (122494133): carbohydrate 4-sulfotransferase 8 [K09672; EC 2.8.2.-]
* CHST9 (122470664): carbohydrate 4-sulfotransferase 9 [K09673; EC 2.8.2.-]
* CHST10 (122496716): carbohydrate 3-sulfotransferase 10 [K09674; EC 2.8.2.-]
* B3GAT2 (122489677): galactosylgalactosylxylosylprotein 3-beta-glucuronosyltransferase 2 [K10157; EC 2.4.1.135]
* FADS1 (122483865): acyl-CoA (8-3)-desaturase isoform X1 [K10224; EC 1.14.19.44]
* NDUFB11 (122476785): NADH dehydrogenase (ubiquinone) 1 beta subcomplex subunit 11 [K11351]
* NDUFA12 (122472513): NADH dehydrogenase (ubiquinone) 1 alpha subcomplex subunit 12 [K11352]
* NDUFA13 (122487148): NADH dehydrogenase (ubiquinone) 1 alpha subcomplex subunit 13 [K11353]
* PDHX (122483697): dihydrolipoamide dehydrogenase-binding protein of pyruvate dehydrogenase complex [K13997]
* PFKFB1 (122477922): 6-phosphofructo-2-kinase/fructose-2, 6-bisphosphatase 1 isoform X1 [K19028; EC 2.7.1.105, 3.1.3.46]
* PFKFB2 (122476191): 6-phosphofructo-2-kinase/fructose-2, 6-bisphosphatase 2 isoform X1 [K19029; EC 2.7.1.105, 3.1.3.46]
* PFKFB4 (122487232): 6-phosphofructo-2-kinase/fructose-2, 6-bisphosphatase 4 isoform X1 [K19030; EC 2.7.1.105, 3.1.3.46]

The pathway described above: Metabolic pathways - Prionailurus bengalensis (leopard cat)
KEGG pathway pbg01100

[Modules complete in this genome]
* Steroid hormone biosynthesis, cholesterol => pregnenolone => progesterone (M00107)
* C21-Steroid hormone biosynthesis, progesterone => cortisol/cortisone (M00109)
* C19/C18-Steroid hormone biosynthesis, pregnenolone => androstenedione => estrone (M00110)
* Serine biosynthesis, glycerate-3P => serine (M00020)
* GABA (gamma-Aminobutyrate) shunt (M00027)
* Thyroid hormone biosynthesis, tyrosine => triiodothyronine/thyroxine (M00043)
* C10-C20 isoprenoid biosynthesis, non-plant eukaryotes (M00367)
* Urea cycle (M00029)
* Methionine degradation (M00035)
* Ubiquinone biosynthesis, eukaryotes, 4-hydroxybenzoate + polyprenyl-PP => ubiquinone (M00128)
* Ascorbate biosynthesis, animals, glucose-1P => ascorbate (M00129)
* Pyrimidine degradation, uracil => beta-alanine, thymine => 3-aminoisobutanoate (M00046)
* De novo purine biosynthesis, PRPP + glutamine => IMP (M00048)
* Adenine ribonucleotide biosynthesis, IMP => ADP,ATP (M00049)
* Guanine ribonucleotide biosynthesis, IMP => GDP,GTP (M00050)
* Pyrimidine ribonucleotide biosynthesis, UMP => UDP/UTP,CDP/CTP (M00052)
* Inositol phosphate metabolism, PI=> PIP2 => Ins(1,4,5)P3 => Ins(1,3,4,5)P4 (M00130)
* Inositol phosphate metabolism, Ins(1,3,4,5)P4 => Ins(1,3,4)P3 => myo-inositol (M00131)
* Inositol phosphate metabolism, Ins(1,3,4)P3 => phytate (M00132)
* Polyamine biosynthesis, arginine => ornithine => putrescine (M00134)
* Lysine degradation, lysine => saccharopine => acetoacetyl-CoA (M00032)
* Deoxyribonucleotide biosynthesis, ADP/GDP/CDP/UDP => dATP/dGTP/dCTP/dUTP (M00053)
* Methionine salvage pathway (M00034)
* Leucine degradation, leucine => acetoacetate + acetyl-CoA (M00036)
* beta-Oxidation, acyl-CoA synthesis (M00086)
* GABA biosynthesis, eukaryotes, putrescine => GABA (M00135)
* Lactosylceramide biosynthesis (M00066)
* C1-unit interconversion, eukaryotes (M00141)
* NADH:ubiquinone oxidoreductase, mitochondria (M00142)
* N-glycan precursor biosynthesis (M00055)
* O-glycan biosynthesis, mucin type core (M00056)
* Glycosaminoglycan biosynthesis, linkage tetrasaccharide (M00057)
* Glycosaminoglycan biosynthesis, chondroitin sulfate backbone (M00058)
* Glycosaminoglycan biosynthesis, heparan sulfate backbone (M00059)
* Cysteine biosynthesis, homocysteine + serine => cysteine (M00338)
* Melatonin biosynthesis, animals, tryptophan => serotonin => melatonin (M00037)
* Tryptophan metabolism, tryptophan => kynurenine => 2-aminomuconate (M00038)
* Catecholamine biosynthesis, tyrosine => dopamine => noradrenaline => adrenaline (M00042)
* Tyrosine degradation, tyrosine => homogentisate (M00044)
* Histidine degradation, histidine => N-formiminoglutamate => glutamate (M00045)
* Creatine pathway (M00047)
* NADH dehydrogenase (ubiquinone) Fe-S protein/flavoprotein complex, mitochondria (M00143)
* NADH dehydrogenase (ubiquinone) 1 alpha subcomplex (M00146)
* NADH dehydrogenase (ubiquinone) 1 beta subcomplex (M00147)
* Succinate dehydrogenase (ubiquinone) (M00148)
* Citrate cycle, first carbon oxidation, oxaloacetate => 2-oxoglutarate (M00010)
* Citrate cycle, second carbon oxidation, 2-oxoglutarate => oxaloacetate (M00011)
* Glycolysis, core module involving three-carbon compounds (M00002)
* Gluconeogenesis, oxaloacetate => fructose-6P (M00003)
* Pentose phosphate pathway (Pentose phosphate cycle) (M00004)
* PRPP biosynthesis, ribose-5P => PRPP (M00005)
* Pentose phosphate pathway, oxidative phase, glucose-6P => ribulose-5P (M00006)
* Glycolysis (Embden-Meyerhof pathway), glucose => pyruvate (M00001)
* Glutathione biosynthesis, glutamate => glutathione (M00118)
* Fatty acid elongation in endoplasmic reticulum (M00415)
* Pentose phosphate pathway, non-oxidative phase, fructose-6P => ribose-5P (M00007)
* Citrate cycle (TCA cycle, Krebs cycle) (M00009)
* Cholecalciferol biosynthesis (M00103)
* Conjugated bile acid biosynthesis, cholate => taurocholate/glycocholate (M00106)
* Glucuronate pathway (uronate pathway) (M00014)
* Proline biosynthesis, glutamate => proline (M00015)
* Coenzyme A biosynthesis, pantothenate => CoA (M00120)
* C5 isoprenoid biosynthesis, mevalonate pathway (M00095)
* Acylglycerol degradation (M00098)
* Sphingosine biosynthesis (M00099)
* Sphingosine degradation (M00100)
* Cholesterol biosynthesis, FPP => cholesterol (M00101)
* Propanoyl-CoA metabolism, propanoyl-CoA => succinyl-CoA (M00741)
* Cytochrome bc1 complex respiratory unit (M00151)
* UDP-Glc biosynthesis, Glc => UDP-Glc (M00549)
* Betaine biosynthesis, choline => betaine (M00555)
* Glycine cleavage system (M00621)
* Galactose degradation, Leloir pathway, galactose => alpha-D-glucose-1P (M00632)
* UDP-Gal biosynthesis, Gal => UDP-Gal (M00554)
* Sulfoglycolipids biosynthesis, ceramide/1-alkyl-2-acylglycerol => sulfatide/seminolipid (M00067)
* Glycosphingolipid biosynthesis, globo-series, LacCer => Gb4Cer (M00068)
* Glycosphingolipid biosynthesis, ganglio series, LacCer => GT3 (M00069)
* Glycosphingolipid biosynthesis, lacto-series, LacCer => Lc4Cer (M00070)
* Glycosphingolipid biosynthesis, neolacto-series, LacCer => nLc4Cer (M00071)
* N-glycosylation by oligosaccharyltransferase (M00072)
* N-glycan precursor trimming (M00073)
* N-glycan biosynthesis, complex type (M00075)
* Dermatan sulfate degradation (M00076)
* Chondroitin sulfate degradation (M00077)
* F-type ATPase, eukaryotes (M00158)
* V-type ATPase, eukaryotes (M00160)
* Heparan sulfate degradation (M00078)
* Keratan sulfate degradation (M00079)
* Fatty acid biosynthesis, initiation (M00082)
* Fatty acid biosynthesis, elongation (M00083)
* Pyruvate oxidation, pyruvate => acetyl-CoA (M00307)
* Fatty acid elongation in mitochondria (M00085)
* beta-Oxidation (M00087)
* Triacylglycerol biosynthesis (M00089)
* Phosphatidylcholine (PC) biosynthesis, choline => PC (M00090)
* Phosphatidylcholine (PC) biosynthesis, PE => PC (M00091)
* Phosphatidylethanolamine (PE) biosynthesis, ethanolamine => PE (M00092)
* Ceramide biosynthesis (M00094)
* beta-Oxidation, peroxisome, VLCFA (M00861)
* Fatty acid biosynthesis in mitochondria, animals (M00873)
* Heme biosynthesis, animals and fungi, glycine => heme (M00868)
* Tetrahydrobiopterin biosynthesis, GTP => BH4 (M00842)
* Arginine biosynthesis, ornithine => arginine (M00844)
* Glycogen degradation, glycogen => glucose-6P (M00855)
* Glycogen biosynthesis, glucose-1P => glycogen/starch (M00854)
* Lipoic acid biosynthesis, eukaryotes, octanoyl-ACP => dihydrolipoyl-H (M00882)
* Lipoic acid biosynthesis, animals and bacteria, octanoyl-ACP => dihydrolipoyl-H => dihydrolipoyl-E2 (M00883)
* Molybdenum cofactor biosynthesis, GTP => molybdenum cofactor (M00880)
* UDP-GlcNAc biosynthesis, eukaryotes, Fru-6P => UDP-GlcNAc (M00892)
* O-glycan biosynthesis, mannose type (core M3) (M00872)
* beta-Oxidation, peroxisome, tri/dihydroxycholestanoyl-CoA => choloyl/chenodeoxycholoyl-CoA (M00862)
* Pyrimidine deoxyribonucleotide biosynthesis, UDP => dTTP (M00938)
* Proline degradation, proline => glutamate (M00970)
* Proline metabolism (M00972)
* Guanine ribonucleotide degradation, GMP => Urate (M00959)
* CMP-Neu5Ac/Neu5Gc biosynthesis, animals, UDP-GlcNAc => CMP-Neu5Ac => CMP-Neu5Gc (M00955)
* Betaine metabolism, animals, betaine => glycine (M00974)
* Adenine ribonucleotide degradation, AMP => Urate (M00958)
* NAD biosynthesis, tryptophan => quinolinate => NAD (M00912)
* GDP-L-Fuc biosynthesis, GDP-Man => GDP-L-Fuc (M01016)
* C19-Steroid hormone biosynthesis (androgen backdoor pathway), pregnenolone => androsterone => dihydrotestosterone (M00977)
* GPI-anchor remodeling (M00983)
* UDP-GlcNAc biosynthesis, GlcNAc => UDP-GlcNAc (M01003)
* GDP-Man biosynthesis, Man => GDP-Man (M01015)
* GDP-L-Fuc biosynthesis, L-Fuc => GDP-L-Fuc (M01001)
* GDP-Man biosynthesis, Fru-6P => GDP-Man (M01000)
* C19-Steroid hormone biosynthesis, pregnenolone => testosterone => dihydrotestosterone (M00976)

[Related pathways]
* Glycolysis / Gluconeogenesis; Citrate cycle (TCA cycle); Pentose phosphate pathway; Pentose and glucuronate interconversions; Fructose and mannose metabolism; Galactose metabolism; Ascorbate and aldarate metabolism; Fatty acid biosynthesis; Fatty acid elongation; Fatty acid degradation; Steroid biosynthesis; Primary bile acid biosynthesis; Ubiquinone and other terpenoid-quinone biosynthesis; Steroid hormone biosynthesis; Oxidative phosphorylation; Arginine biosynthesis; Purine metabolism; Caffeine metabolism; Pyrimidine metabolism; Alanine, aspartate and glutamate metabolism; Glycine, serine and threonine metabolism; Cysteine and methionine metabolism; Valine, leucine and isoleucine degradation; Valine, leucine and isoleucine biosynthesis; Lysine degradation; Arginine and proline metabolism; Histidine metabolism; Tyrosine metabolism; Phenylalanine metabolism; Tryptophan metabolism; Phenylalanine, tyrosine and tryptophan biosynthesis; beta-Alanine metabolism; Taurine and hypotaurine metabolism; Phosphonate and phosphinate metabolism; Selenocompound metabolism; D-Amino acid metabolism; Glutathione metabolism; Starch and sucrose metabolism; N-Glycan biosynthesis; Other glycan degradation; Mucin type O-glycan biosynthesis; Various types of N-glycan biosynthesis; Other types of O-glycan biosynthesis; Mannose type O-glycan biosynthesis; Amino sugar and nucleotide sugar metabolism; Neomycin, kanamycin and gentamicin biosynthesis; Glycosaminoglycan degradation; Glycosaminoglycan biosynthesis - chondroitin sulfate / dermatan sulfate; Glycosaminoglycan biosynthesis - keratan sulfate; Glycosaminoglycan biosynthesis - heparan sulfate / heparin; Glycerolipid metabolism; Inositol phosphate metabolism; Glycosylphosphatidylinositol (GPI)-anchor biosynthesis; Glycerophospholipid metabolism; Ether lipid metabolism; Arachidonic acid metabolism; Linoleic acid metabolism; alpha-Linolenic acid metabolism; Sphingolipid metabolism; Glycosphingolipid biosynthesis - lacto and neolacto series; Glycosphingolipid biosynthesis - globo and isoglobo series; Glycosphingolipid biosynthesis - ganglio series; Pyruvate metabolism; Glyoxylate and dicarboxylate metabolism; Propanoate metabolism; Butanoate metabolism; One carbon pool by folate; Thiamine metabolism; Riboflavin metabolism; Vitamin B6 metabolism; Nicotinate and nicotinamide metabolism; Pantothenate and CoA biosynthesis; Biotin metabolism; Lipoic acid metabolism; Folate biosynthesis; Retinol metabolism; Porphyrin metabolism; Terpenoid backbone biosynthesis; Nitrogen metabolism; Sulfur metabolism; Metabolism of xenobiotics by cytochrome P450; Drug metabolism - cytochrome P450; Drug metabolism - other enzymes; Biosynthesis of unsaturated fatty acids
